# Cardiolipin Biosynthesis CL(8:0/a-15:0/i-15:0/i-16:0) (PW365124)

Organism: Homo sapiens
Category: Metabolic

## Summary
Cardiolipin (CL) is an important component of the inner mitochondrial membrane where it constitutes about 20% of the total lipid composition. It is essential for the optimal function of numerous enzymes that are involved in mitochondrial energy metabolism (Wikipedia). Cardiolipin biosynthesis occurs mainly in the mitochondria, but there also exists an alternative synthesis route for CDP-diacylglycerol that takes place in the endoplasmic reticulum. This second route may supplement this pathway. All membrane-localized enzymes are coloured dark green in the image. First, dihydroxyacetone phosphate (or glycerone phosphate) from glycolysis is used by the cytosolic enzyme glycerol-3-phosphate dehydrogenase [NAD(+)] to synthesize sn-glycerol 3-phosphate. Second, the mitochondrial outer membrane enzyme glycerol-3-phosphate acyltransferase esterifies an acyl-group to the sn-1 position of sn-glycerol 3-phosphate to form 1-acyl-sn-glycerol 3-phosphate (lysophosphatidic acid or LPA). Third, the enzyme 1-acyl-sn-glycerol-3-phosphate acyltransferase converts LPA into phosphatidic acid (PA or 1,2-diacyl-sn-glycerol 3-phosphate) by esterifying an acyl-group to the sn-2 position of the glycerol backbone. PA is then transferred to the inner mitochondrial membrane to continue cardiolipin synthesis. Fourth, magnesium-dependent phosphatidate cytidylyltransferase catalyzes the conversion of PA into CDP-diacylglycerol. Fifth, CDP-diacylglycerol--glycerol-3-phosphate 3-phosphatidyltransferase synthesizes phosphatidylglycerophosphate (PGP). Sixth, phosphatidylglycerophosphatase and protein-tyrosine phosphatase dephosphorylates PGP to form phosphatidylglycerol (PG). Last, cardiolipin synthase catalyzes the synthesis of cardiolipin by transferring a phosphatidyl group from a second CDP-diacylglycerol to PG. It requires a divalent metal cation cofactor.

## Reactions among these elements
1. Dihydroxyacetone phosphate + NADH => Glycerol 3-phosphate + NAD; catalysed by Glycerol-3-phosphate dehydrogenase [NAD(+)], cytoplasmic (GPD1)
2. Octanoyl-CoA + Glycerol 3-phosphate => Coenzyme A + LysoPA(8:0/0:0); catalysed by Glycerol-3-phosphate acyltransferase (GPAM)
3. LysoPA(8:0/0:0) + Anteisopentadecanoyl-CoA => Coenzyme A + PA(8:0/a-15:0); catalysed by 1-Acyl-sn-glycerol-3-phosphate acyltransferase epsilon

## Proteins
Glycerol-3-phosphate dehydrogenase [NAD(+)], cytoplasmic (GPD1, P21695); 1-Acyl-sn-glycerol-3-phosphate acyltransferase epsilon (AGPAT5, Q9NUQ2); Phosphatidate cytidylyltransferase 2 (CDS2, O95674); CDP-diacylglycerol--glycerol-3-phosphate 3-phosphatidyltransferase, mitochondrial (PGS1, Q32NB8); Phosphatidylglycerophosphatase and protein-tyrosine phosphatase 1 (PTPMT1, Q8WUK0); Cardiolipin synthase (CRLS1, Q9UJA2); Glycerol-3-phosphate acyltransferase

## Genes in the diagram
GPAM

## Metabolites
Anteisopentadecanoyl-CoA; CDP-DG(i-15:0/i-16:0); Coenzyme A; Cytidine monophosphate; Cytidine triphosphate; Dihydroxyacetone phosphate; Glycerol 3-phosphate; Hydrogen Ion; LysoPA(8:0/0:0); NAD; NADH; Octanoyl-CoA; PA(8:0/a-15:0); PG(16:0/16:0); Phosphate; Pyrophosphate; Water

## References
PMID 16678169, PMID 21173190, PMID 22409430, PMID 18238778